Ruminiclostridium_9 (cgj-tang/MAMBO_MCMC_run): Fatty acid biosynthesis
Organism: Acetivibrio thermocellus DSM 2360
27 reactions and 15 genes.
The model file names no subsystems; reactions are grouped by the subsystem or pathway that their identifiers have in BiGG, VMH, KEGG or MetaCyc, so a group may be only a fragment of its pathway.

- NADH + 2 H+ + (2E)-Dodecenoyl-[acp] → NAD + Dodecanoyl-ACP in the cytosol_0. Dodecanoyl acyl carrier protein malonyl CoA C acyltransferasedecarboxylating oxoacyl and enoyl reducing (EC 1.3.1.9, 2.3.1.86), encoded by fig|572545.3.peg.596.
- Dodecanoyl-ACP + Malonyl-acyl-carrierprotein- → CO2 + 3-oxotetradecanoyl-acp + ACP in the cytosol_0. dodecanoyl acyl carrier protein malonyl acyl carrier protein C acyltransferase decarboxylating (EC 2.3.1.179, 2.3.1.180, 2.3.1.41), encoded by ((fig|572545.3.peg.2338) and ((fig|572545.3.peg.1739) or (fig|572545.3.peg.2342) or (fig|572545.3.peg.1741))) or (fig|572545.3.peg.2102).
- NADP + HMA ⇌ NADPH + 3-oxotetradecanoyl-acp in the cytosol_0. 3R 3 Hydroxytetradecanoyl acyl carrier protein NADP oxidoreductase (EC 1.1.1.100, 2.3.1.85, 2.3.1.86), encoded by (fig|572545.3.peg.2775) or (fig|572545.3.peg.2340).
- CoA + H+ + hexadecanoyl-acp ⇌ Palmitoyl-CoA + ACP in the cytosol_0. Acyl carrier protein acetyltransferase, encoded by fig|572545.3.peg.2341.
- H+ + Malonyl-CoA + ACP ⇌ CoA + Malonyl-acyl-carrierprotein- in the cytosol_0. Malonyl CoA acyl carrier protein S malonyltransferase (EC 2.3.1.39, 2.3.1.85, 2.3.1.86), encoded by fig|572545.3.peg.2341.
- Butyryl-ACP + Malonyl-acyl-carrierprotein- → CO2 + 3-Oxohexanoyl-[acp] + ACP in the cytosol_0. butyryl acyl carrier protein malonyl acyl carrier protein C acyltransferase decarboxylating (EC 2.3.1.179, 2.3.1.180, 2.3.1.41), encoded by (((fig|572545.3.peg.1741) or (fig|572545.3.peg.2342) or (fig|572545.3.peg.1739)) and (fig|572545.3.peg.2338)) or (fig|572545.3.peg.2102).
- NADP + D-3-Hydroxyhexanoyl-[acp] ⇌ NADPH + 3-Oxohexanoyl-[acp] in the cytosol_0. (3R)-3-Hydroxyhexanoyl-[acyl-carrier-protein]:NADP+ oxidoreductase (EC 1.1.1.100, 2.3.1.85, 2.3.1.86), encoded by (fig|572545.3.peg.2340) or (fig|572545.3.peg.2775).
- Acetyl-CoA + ACP ⇌ CoA + Acetyl-ACP in the cytosol_0. acetyl-CoA:[acyl-carrier-protein] S-acetyltransferase (EC 2.3.1.179, 2.3.1.180, 2.3.1.38), encoded by ((fig|572545.3.peg.1741) or (fig|572545.3.peg.2342) or (fig|572545.3.peg.1739)) and (fig|572545.3.peg.2338).
- Malonyl-acyl-carrierprotein- + Acetyl-ACP → CO2 + Acetoacetyl-ACP + ACP in the cytosol_0. Acyl acyl carrier protein malonyl acyl carrier protein C acyltransferase decarboxylating (EC 2.3.1.179, 2.3.1.180, 2.3.1.41), encoded by (((fig|572545.3.peg.1741) or (fig|572545.3.peg.1739) or (fig|572545.3.peg.2342)) and (fig|572545.3.peg.2338)) or (fig|572545.3.peg.2102).
- NADP + (R)-3-Hydroxybutanoyl-[acyl-carrier protein] ⇌ NADPH + Acetoacetyl-ACP in the cytosol_0. (3R)-3-Hydroxybutanoyl-[acyl-carrier protein]:NADP+ oxidoreductase (EC 1.1.1.100, 2.3.1.85, 2.3.1.86), encoded by (fig|572545.3.peg.2775) or (fig|572545.3.peg.2340).
- H+ + Hexanoyl-ACP + Malonyl-acyl-carrierprotein- → CO2 + 3-oxooctanoyl-acp + ACP in the cytosol_0. hexanoyl acyl carrier protein malonyl acyl carrier protein C acyltransferase decarboxylating (EC 2.3.1.179, 2.3.1.180, 2.3.1.41), encoded by (((fig|572545.3.peg.1741) or (fig|572545.3.peg.1739) or (fig|572545.3.peg.2342)) and (fig|572545.3.peg.2338)) or (fig|572545.3.peg.2102).
- NADP + (R)-3-Hydroxyoctanoyl-[acyl-carrier protein] ⇌ NADPH + H+ + 3-oxooctanoyl-acp in the cytosol_0. (3R)-3-Hydroxyoctanoyl-[acyl-carrier-protein]:NADP+ oxidoreductase (EC 1.1.1.100, 2.3.1.85, 2.3.1.86), encoded by (fig|572545.3.peg.2775) or (fig|572545.3.peg.2340).
- Decanoyl-ACP + Malonyl-acyl-carrierprotein- → CO2 + 3-oxododecanoyl-acp + ACP in the cytosol_0. Decanoyl acyl carrier protein malonyl acyl carrier protein C acyltransferase decarboxylating (EC 2.3.1.179, 2.3.1.180, 2.3.1.41), encoded by (((fig|572545.3.peg.1739) or (fig|572545.3.peg.2342) or (fig|572545.3.peg.1741)) and (fig|572545.3.peg.2338)) or (fig|572545.3.peg.2102).
- NADP + D-3-Hydroxydodecanoyl-[acp] ⇌ NADPH + 3-oxododecanoyl-acp in the cytosol_0. (3R)-3-Hydroxydodecanoyl-[acyl-carrier-protein]:NADP+ oxidoreductase (EC 1.1.1.100, 2.3.1.85, 2.3.1.86), encoded by (fig|572545.3.peg.2340) or (fig|572545.3.peg.2775).
- Myristoyl-ACP + Malonyl-acyl-carrierprotein- → CO2 + 3-oxohexadecanoyl-acp + ACP in the cytosol_0. Tetradecanoyl acyl carrier protein malonyl acyl carrier protein C acyltransferase decarboxylating (EC 2.3.1.179, 2.3.1.180, 2.3.1.41), encoded by (((fig|572545.3.peg.1741) or (fig|572545.3.peg.1739) or (fig|572545.3.peg.2342)) and (fig|572545.3.peg.2338)) or (fig|572545.3.peg.2102).
- NADP + R-3-hydroxypalmitoyl-acyl-carrierprotein- ⇌ NADPH + 3-oxohexadecanoyl-acp in the cytosol_0. (3R)-3-Hydroxypalmitoyl-[acyl-carrier-protein]:NADP+ oxidoreductase (EC 1.1.1.100, 2.3.1.85, 2.3.1.86), encoded by (fig|572545.3.peg.2340) or (fig|572545.3.peg.2775).
- Octanoyl-ACP + Malonyl-acyl-carrierprotein- → CO2 + 3-oxodecanoyl-acp + ACP in the cytosol_0. Octanoyl acyl carrier protein malonyl acyl carrier protein C acyltransferase decarboxylating (EC 2.3.1.179, 2.3.1.180, 2.3.1.41), encoded by ((fig|572545.3.peg.2338) and ((fig|572545.3.peg.1741) or (fig|572545.3.peg.2342) or (fig|572545.3.peg.1739))) or (fig|572545.3.peg.2102).
- NADP + (R)-3-Hydroxydecanoyl-[acyl-carrier protein] ⇌ NADPH + H+ + 3-oxodecanoyl-acp in the cytosol_0. (3R)-3-Hydroxydecanoyl-[acyl-carrier-protein]:NADP+ oxidoreductase (EC 1.1.1.100, 2.3.1.85, 2.3.1.86), encoded by (fig|572545.3.peg.2340) or (fig|572545.3.peg.2775).
- NADH + 2 H+ + (2E)-Decenoyl-[acp] → NAD + Decanoyl-ACP in the cytosol_0. Decanoyl acyl carrier protein malonyl CoA C acyltransferasedecarboxylating oxoacyl and enoyl reducing (EC 1.3.1.9, 2.3.1.86), encoded by fig|572545.3.peg.596.
- NADH + 2 H+ + But-2-enoyl-[acyl-carrier protein] → NAD + Butyryl-ACP in the cytosol_0. Butyryl acyl carrier protein malonyl CoA C acyltransferasedecarboxylating oxoacyl and enoyl reducing (EC 1.3.1.9, 2.3.1.86), encoded by fig|572545.3.peg.596.
- NADH + H+ + (2E)-Octadecenoyl-[acp] ⇌ NAD + Stearoyl-[acyl-carrier protein] in the cytosol_0. rxn07579 (EC 1.3.1.-, 1.3.1.9), encoded by fig|572545.3.peg.596.
- NADH + H+ + (2E)-Octenoyl-[acp] → NAD + Octanoyl-ACP in the cytosol_0. Octanoyl acyl carrier protein malonyl CoA C acyltransferasedecarboxylating oxoacyl and enoyl reducing (EC 1.3.1.9, 2.3.1.86), encoded by fig|572545.3.peg.596.
- ATP + CoA + Palmitate → PPi + AMP + H+ + Palmitoyl-CoA in the cytosol_0. Palmitate:CoA ligase (AMP-forming) (EC 6.2.1.3), encoded by (fig|572545.3.peg.2745) or (fig|572545.3.peg.643) or (fig|572545.3.peg.2851) or (fig|572545.3.peg.1742) or (fig|572545.3.peg.2672).
- ATP + Acetyl-CoA + H2CO3 ⇌ ADP + Phosphate + H+ + Malonyl-CoA in the cytosol_0. Acetyl-CoA:carbon-dioxide ligase (ADP-forming) (EC 6.4.1.2), encoded by fig|572545.3.peg.673.
- NADH + H+ + (2E)-Hexadecenoyl-[acp] → NAD + hexadecanoyl-acp in the cytosol_0. Hexadecanoyl acyl carrier protein malonyl CoA C acyltransferasedecarboxylating oxoacyl and enoyl reducing (EC 1.3.1.9, 2.3.1.86), encoded by fig|572545.3.peg.596.
- NADH + 2 H+ + (2E)-Tetradecenoyl-[acp] → NAD + Myristoyl-ACP in the cytosol_0. Tetradecanoyl acyl carrier protein malonyl CoA C acyltransferasedecarboxylating oxoacyl and enoyl reducing (EC 1.3.1.9, 2.3.1.86), encoded by fig|572545.3.peg.596.
- NADH + H+ + (2E)-Hexenoyl-[acp] → NAD + Hexanoyl-ACP in the cytosol_0. Hexanoyl acyl carrier protein malonyl CoA C acyltransferasedecarboxylating oxoacyl and enoyl reducing (EC 1.3.1.9, 2.3.1.86), encoded by fig|572545.3.peg.596.